1897036.0 (lanl/friendlyNets): Terpenoid backbone biosynthesis
Organism: Firmicutes bacterium CAG:65_45_313
11 reactions and 7 genes.
The model file names no subsystems; reactions are grouped by the subsystem or pathway that their identifiers have in BiGG, VMH, KEGG or MetaCyc, so a group may be only a fragment of its pathway.

1. 1-Deoxy-D-xylulose-5-phosphate isomeroreductase (rxn03958_c0), EC 1.1.1.267
   2-C-methyl-D-erythritol4-phosphate + NADP ⇌ 1-deoxy-D-xylulose5-phosphate + NADPH + H+  (cytosol)
   Genes: OLA54414.1

2. CTP: 2-C-Methyl-D-erythritol 4-phosphate cytidylyltransferase (rxn03907_c0), EC 2.7.7.60
   CTP + 2-C-methyl-D-erythritol4-phosphate → PPi + 4--cytidine5-diphospho-2-C-methyl-D-erythritol  (cytosol)
   Genes: OLA53720.1

3. ATP:4-(Cytidine 5'-diphospho)-2-C-methyl-D-erythritol 2-phosphotransferase (rxn03908_c0), EC 2.7.1.148
   4--cytidine5-diphospho-2-C-methyl-D-erythritol + ATP → ADP + H+ + 2-phospho-4--cytidine5-diphospho-2-C-methyl-D-erythritol  (cytosol)
   Genes: OLA53268.1

4. 2-Phospho-4-(cytidine 5'-diphospho)-2-C-methyl-D-erythritol CMP-lyase (cyclizing) (rxn03910_c0), EC 4.6.1.12
   2-phospho-4--cytidine5-diphospho-2-C-methyl-D-erythritol ⇌ 2-C-methyl-D-erythritol2-4-cyclodiphosphate + CMP  (cytosol)
   Genes: OLA52510.1

5. (E)-4-hydroxy-3-methylbut-2-en-1-yl-diphosphate:oxidized ferredoxinoxidoreductase (hydrating) (rxn14070_c0), EC 1.17.7.1
   2 H+ + 2-C-methyl-D-erythritol2-4-cyclodiphosphate + 2 Reducedferredoxin → H2O + 1-Hydroxy-2-methyl-2-butenyl 4-diphosphate + 2 Oxidizedferredoxin  (cytosol)

6. 1-hydroxy-2-methyl-2-(E)-butenyl 4-diphosphate reductase (dmpp) (rxn08352_c0), EC 1.17.1.2
   1-Hydroxy-2-methyl-2-butenyl 4-diphosphate + NADH + H+ → DMAPP + H2O + NAD  (cytosol)
   Genes: OLA56025.1

7. Dimethylallyl-diphosphate:isopentenyl-diphosphate (rxn01213_c0), EC 2.5.1.1
   Isopentenyldiphosphate + DMAPP → PPi + H+ + Geranyldiphosphate  (cytosol)

8. Geranyl-diphosphate:isopentenyl-diphosphate geranyltrans-transferase (rxn01466_c0), EC 2.5.1.10
   Geranyldiphosphate + Isopentenyldiphosphate → PPi + H+ + Farnesyldiphosphate  (cytosol)
   Genes: OLA55397.1

9. (2E,6E)-farnesyl-diphosphate:isopentenyl-diphosphate farnesyltranstransferase (adding 4 isopentenyl units) (rxn16108_c0), EC 2.5.1.30
   4 Isopentenyldiphosphate + Farnesyldiphosphate → 4 PPi + 4 H+ + all-trans-Heptaprenyl diphosphate  (cytosol)
   Genes: OLA49537.1

10. isopentenyl-diphosphate:NAD(P)+ oxidoreductase (rxn04113_c0), EC 1.17.1.2
   NADPH + H+ + 1-Hydroxy-2-methyl-2-butenyl 4-diphosphate → H2O + NADP + Isopentenyldiphosphate  (cytosol)
   Genes: OLA56025.1

11. (2E,6E)-farnesyl-diphosphate:isopentenyl-diphosphate cistransferase (adding 8 isopentenyl units) (rxn04308_c0), EC 2.5.1.31
   7 Isopentenyldiphosphate + trans,trans,cis-Geranylgeranyl diphosphate → 7 PPi + 7 H+ + Bactoprenyl diphosphate  (cytosol)